One subsystem of Path2Models BMID000000140436, a genome-scale metabolic model of Brachyspira murdochii (strain ATCC 51284 / DSM 12563 / 56-150): 14 reactions and 15 genes.
The model assigns no subsystems; reactions are grouped by the KEGG pathway of their KEGG reaction, so a group may be only a fragment of its pathway. Arrows are two-way because the pipeline did not curate directions.

1. Bilirubin beta-diglucuronide glucuronosohydrolase, EC 1.-.-.-, 3.2.1.31
   bis(beta-glucosyluronate)bilirubin + 2 H2O + 3 AH2 <-> 2 D-glucopyranuronate + 3 an oxidized electron acceptor + D-Urobilinogen  (intracellular)
   Genes: Bmur_2041
   KEGG R04979

2. protoheme ferro-lyase (protoporphyrin-forming), EC 4.99.1.1
   2 H(+) + heme b <-> Fe(2+) + Protoporphyrin  (intracellular)
   Genes: Bmur_2206 or MetaCyc_GHIV_2240_MONOMER
   KEGG R00310

3. Fe(II):oxygen oxidoreductase, EC 1.16.3.1
   4 H(+) + 4 Fe(2+) + dioxygen <-> 4 Fe(3+) + 2 H2O  (intracellular)
   Genes: Bmur_2792 or Bmur_2797
   KEGG R00078

4. Magnesium-protoporphyrin IX chelatase, EC 6.6.1.1
   H2O + ATP + Mg(2+) + Protoporphyrin <-> 3 H(+) + ADP + phosphate + Mg-protoporphyrin  (intracellular)
   Genes: MetaCyc_GHIV_1098_MONOMER
   KEGG R03877

5. protoporphyrinogen-IX:oxygen oxidoreductase, EC 1.3.3.4
   3 hydrogen peroxide + Protoporphyrin <-> protoporphyrinogen(2-) + 3 dioxygen  (intracellular)
   KEGG R03222

6. Coproporphyrinogen:oxygen oxidoreductase(decarboxylating), EC 1.3.3.3
   2 H(+) + dioxygen + coproporphyrinogen III(4-) <-> 2 CO(2) + 2 H2O + protoporphyrinogen(2-)  (intracellular)
   Genes: Bmur_0934
   KEGG R03220

7. coproporphyrinogen-III:S-adenosyl-L-methionine oxidoreductase(decarboxylating), EC 1.3.99.22
   2 CO(2) + 2 5'-deoxyadenosine + protoporphyrinogen(2-) + 2 L-methionine zwitterion <-> 2 S-adenosyl-L-methionine + coproporphyrinogen III(4-)  (intracellular)
   Genes: Bmur_0934 or MetaCyc_GHIV_948_MONOMER
   KEGG R06895

8. Uroporphyrinogen-III carboxy-lyase, EC 4.1.1.37
   4 H(+) + uroporphyrinogen III(8-) <-> 4 CO(2) + coproporphyrinogen III(4-)  (intracellular)
   KEGG R03197

9. R04594, EC 3.1.3.73
   alpha-ribazole + phosphate <-> alpha-ribazole 5'-phosphate(2-) + H2O  (intracellular)
   Genes: Bmur_1824
   KEGG R04594

10. adenosylcobyric acid:(R)-1-aminopropan-2-ol ligase (ADP-forming), EC 6.3.1.10
   H(+) + adenosylcobinamide + ADP + phosphate <-> (2R)-2-hydroxypropylammonium + ATP + adenosylcobyrate  (intracellular)
   Genes: Bmur_1823
   KEGG R07302

11. adenosylcobyric acid:(R)-1-aminopropan-2-yl phosphate ligase, EC 6.3.1.10
   H(+) + ADP + adenosylcobinamide phosphate(1-) + phosphate <-> (R)-1-ammoniopropan-2-yl phosphate(1-) + ATP + adenosylcobyrate  (intracellular)
   Genes: Bmur_1823
   KEGG R06529

12. adenosylcobinamide amidohydrolase, EC 3.5.1.90
   H2O + adenosylcobinamide <-> (2R)-2-hydroxypropylammonium + adenosylcobyrate  (intracellular)
   Genes: Bmur_1823
   KEGG R05226

13. R05224, EC 6.3.5.9
   2 H2O + 2 ATP + 2 L-glutamine zwitterion + hydrogenobyrinate <-> 2 H(+) + 2 ADP + 2 L-glutamate + 2 phosphate + hydrogenobyrinate a,c-diamide  (intracellular)
   Genes: MetaCyc_GHIV_183_MONOMER or MetaCyc_GHIV_569_MONOMER or MetaCyc_GHIV_668_MONOMER
   KEGG R05224

14. L-glutamate:tRNA(Glu) ligase (AMP-forming), EC 6.1.1.17, 6.1.1.24
   ATP + L-glutamate + tRNA(Glu) <-> diphosphate(3-) + AMP + L-glutamyl-tRNA(Glu)  (intracellular)
   Genes: Bmur_2538 or MetaCyc_GHIV_2575_MONOMER
   KEGG R05578

Subsystem: Porphyrin and chlorophyll metabolism